Path2Models BMID000000141388: One carbon pool by folate
Organism: Achromobacter xylosoxidans (strain A8)
26 reactions and 27 genes.
The model assigns no subsystems; reactions are grouped by the KEGG pathway of their KEGG reaction, so a group may be only a fragment of its pathway. Arrows are two-way because the pipeline did not curate directions.

1. 5,10-Methylenetetrahydrofolate:dUMP C-methyltransferase, EC 2.1.1.45
   (6R)-5,10-methylenetetrahydrofolate + dUMP <=> dTMP + dihydrofolate(2-)  (intracellular)
   Genes: AXYL_05620 or MetaCyc_GJUB_5620_MONOMER

2. 5,6,7,8-tetrahydrofolate:NAD+ oxidoreductase, EC 1.5.1.3
   H(+) + NADH(2-) + dihydrofolate(2-) <=> (6S)-5,6,7,8-tetrahydrofolate + NAD(+)  (intracellular)
   Genes: AXYL_05622

3. dihydrofolate:NAD+ oxidoreductase, EC 1.5.1.3
   H(+) + NADH(2-) + folate <=> dihydrofolate(2-) + NAD(+)  (intracellular)
   Genes: AXYL_05622

4. 5,6,7,8-tetrahydrofolate:NADP+ oxidoreductase, EC 1.5.1.3
   H(+) + dihydrofolate(2-) + NADPH <=> NADP(+) + (6S)-5,6,7,8-tetrahydrofolate  (intracellular)
   Genes: AXYL_05622 or MetaCyc_GJUB_5622_MONOMER

5. dihydrofolate:NADP+ oxidoreductase, EC 1.5.1.3
   H(+) + NADPH + folate <=> dihydrofolate(2-) + NADP(+)  (intracellular)
   Genes: AXYL_05622

6. 5-methyltetrahydrofolate:NADP+ oxidoreductase, EC 1.5.1.20, 1.7.99.5
   H(+) + (6R)-5,10-methylenetetrahydrofolate + NADPH <=> 5-methyltetrahydrofolate(2-) + NADP(+)  (intracellular)
   Genes: AXYL_06230

7. 5-Methyltetrahydrofolate:L-homocysteine S-methyltransferase, EC 2.1.1.13, 2.1.1.14
   L-methionine zwitterion + (6S)-5,6,7,8-tetrahydrofolate <=> homocysteine zwitterion + 5-methyltetrahydrofolate(2-)  (intracellular)
   Genes: AXYL_00509 or AXYL_01872 or AXYL_02546 or MetaCyc_GJUB_509_MONOMER

8. 5-methyltetrahydrofolate:NAD+ oxidoreductase, EC 1.5.1.20
   H(+) + NADH(2-) + (6R)-5,10-methylenetetrahydrofolate <=> 5-methyltetrahydrofolate(2-) + NAD(+)  (intracellular)
   Genes: AXYL_06230 or MetaCyc_GJUB_6230_MONOMER

9. 5-methyltetrahydrofolate:ferredoxin oxidoreductase, EC 1.5.7.1
   2 H(+) + 2 reduced ferredoxin + (6R)-5,10-methylenetetrahydrofolate <=> 2 oxidized ferredoxin + 5-methyltetrahydrofolate(2-)  (intracellular)
   Genes: AXYL_06230

10. Trimethylsulfonium:tetrahydrofolate N-methyltransferase, EC 2.1.1.19
   H(+) + 5-methyltetrahydrofolate(2-) + dimethyl sulfide <=> trimethylsulfonium + (6S)-5,6,7,8-tetrahydrofolate  (intracellular)

11. 10-Formyltetrahydrofolate:5'-phosphoribosylglycinamide formyltransferase, EC 2.1.2.2
   H(+) + N(2)-formyl-N(1)-(5-phospho-D-ribosyl)glycinamide(2-) + (6S)-5,6,7,8-tetrahydrofolate <=> 10-formyltetrahydrofolate(2-) + N(1)-(5-phospho-D-ribosyl)glycinamide(1-)  (intracellular)
   Genes: AXYL_04080 or AXYL_06136 or AXYL_00991 or MetaCyc_GJUB_6136_MONOMER or MetaCyc_GJUB_4080_MONOMER

12. 10-Formyltetrahydrofolate:5'-phosphoribosyl-5-amino-4-imidazolecarboxamide formyltransferase, EC 2.1.2.3
   10-formyltetrahydrofolate(2-) + 5-amino-1-(5-phospho-D-ribosyl)imidazole-4-carboxamide(2-) <=> 5-formamido-1-(5-phospho-D-ribosyl)imidazole-4-carboxamide(2-) + (6S)-5,6,7,8-tetrahydrofolate  (intracellular)
   Genes: AXYL_00991 or AXYL_04080 or AXYL_06136 or MetaCyc_GJUB_991_MONOMER

13. 5,10-Methylenetetrahydrofolate:glycine hydroxymethyltransferase, EC 2.1.2.1
   (6R)-5,10-methylenetetrahydrofolate + H2O + glycine <=> L-serine + (6S)-5,6,7,8-tetrahydrofolate  (intracellular)
   Genes: AXYL_00671 or AXYL_05760 or AXYL_05636 or MetaCyc_GJUB_671_MONOMER or MetaCyc_GJUB_5760_MONOMER

14. S-aminomethyldihydrolipoylprotein:(6S)-tetrahydrofolate aminomethyltransferase (ammonia-forming), EC 2.1.2.10
   NH4(+) + dihydrolipoylprotein + (6R)-5,10-methylenetetrahydrofolate <=> (6S)-5,6,7,8-tetrahydrofolate + S(8)-aminomethyldihydrolipoylprotein  (intracellular)
   Genes: AXYL_05636 or AXYL_00671 or AXYL_05760

15. 10-Formyltetrahydrofolate amidohydrolase, EC 3.5.1.10
   H2O + 10-formyltetrahydrofolate(2-) <=> H(+) + formate + (6S)-5,6,7,8-tetrahydrofolate  (intracellular)
   Genes: AXYL_00923 or MetaCyc_GJUB_923_MONOMER

16. Formate:tetrahydrofolate ligase (ADP-forming), EC 3.5.4.9, 6.3.4.3
   ATP + formate + (6S)-5,6,7,8-tetrahydrofolate <=> 10-formyltetrahydrofolate(2-) + ADP + phosphate  (intracellular)
   Genes: AXYL_00991 or AXYL_04080 or AXYL_06136

17. 5,10-Methenyltetrahydrofolate 5-hydrolase (decyclizing), EC 3.5.4.9, 6.3.4.3
   H2O + (6R)-5,10-methenyltetrahydrofolate <=> H(+) + 10-formyltetrahydrofolate(2-)  (intracellular)
   Genes: AXYL_02718 or MetaCyc_GJUB_2718_MONOMER

18. 10-Formyltetrahydrofolate:L-methionyl-tRNA N-formyltransferase, EC 2.1.2.9
   (6S)-5,6,7,8-tetrahydrofolate + N-formylmethionyl-tRNA(fMet) <=> 10-formyltetrahydrofolate(2-) + Met-tRNA(Met)  (intracellular)
   Genes: AXYL_06112

19. R04326, EC 2.1.2.2
   H2O + N(1)-(5-phospho-D-ribosyl)glycinamide(1-) + (6R)-5,10-methenyltetrahydrofolate <=> 2 H(+) + N(2)-formyl-N(1)-(5-phospho-D-ribosyl)glycinamide(2-) + (6S)-5,6,7,8-tetrahydrofolate  (intracellular)
   Genes: AXYL_04080 or AXYL_06136

20. 5,6,7,8-tetrahydrofolate:NAD+ oxidoreductase, EC 1.5.1.3
   2 H(+) + 2 NADH(2-) + folate <=> (6S)-5,6,7,8-tetrahydrofolate + 2 NAD(+)  (intracellular)
   Genes: AXYL_05622

21. 5,10-methylenetetrahydrofolate:NAD+ oxidoreductase, EC 1.5.1.15, 1.5.1.5
   (6R)-5,10-methylenetetrahydrofolate + NAD(+) <=> NADH(2-) + (6R)-5,10-methenyltetrahydrofolate  (intracellular)
   Genes: AXYL_02718 or MetaCyc_GJUB_2718_MONOMER

22. 5,10-methylenetetrahydrofolate:NADP+ oxidoreductase, EC 1.5.1.5
   (6R)-5,10-methylenetetrahydrofolate + NADP(+) <=> (6R)-5,10-methenyltetrahydrofolate + NADPH  (intracellular)
   Genes: AXYL_02718 or MetaCyc_GJUB_2718_MONOMER

23. S-Aminomethyldihydrolipoylprotein:(6S)-tetrahydrofolate aminomethyltransferase (ammonia-forming), EC 2.1.2.10
   H2O + (6R)-5,10-methenyltetrahydrofolate <=> H(+) + 5-Formyltetrahydrofolate  (intracellular)
   Genes: AXYL_05636

24. 5,6,7,8-tetrahydrofolate:NADP+ oxidoreductase, EC 1.5.1.3
   2 H(+) + 2 NADPH + folate <=> 2 NADP(+) + (6S)-5,6,7,8-tetrahydrofolate  (intracellular)
   Genes: AXYL_05622

25. 5-Formiminotetrahydrofolate:L-glutamate N-formiminotransferase, EC 2.1.2.5, 4.3.1.4
   L-glutamate + 5-formimidoyltetrahydrofolate(2-) <=> N-formimidoyl-L-glutamate(1-) + (6S)-5,6,7,8-tetrahydrofolate  (intracellular)
   Genes: AXYL_02856

26. 5,10-Methylenetetrahydrofolate:D-alanine 2-hydroxymethyltransferase, EC 2.1.2.7
   D-alanine zwitterion + (6R)-5,10-methylenetetrahydrofolate + H2O <=> 2-methylserine zwitterion + (6S)-5,6,7,8-tetrahydrofolate  (intracellular)
   Genes: AXYL_00671 or AXYL_05636 or AXYL_05760